Reactions with no subsystem in Saccharomyces cerevisiae S288C (part 64 of 132)
Subsystem of modelSCE_Amylase (edkerk/pcSecYeastSpecies), a genome-scale metabolic model of Saccharomyces cerevisiae S288C. It holds 21266 reactions and 874 genes.

12238. cis-prenyltransferase step 15 (r_0295_1_rvs)
   diphosphate + octadecaprenyl diphosphate -> isopentenyl diphosphate + heptadecaprenyl diphosphate  (lipid particle)
   Genes: RER2

12239. cis-prenyltransferase step 15 (r_0295_2_fwd)
   isopentenyl diphosphate + heptadecaprenyl diphosphate -> diphosphate + octadecaprenyl diphosphate  (lipid particle)
   Genes: SRT1

12240. cis-prenyltransferase step 15 (r_0295_2_rvs)
   diphosphate + octadecaprenyl diphosphate -> isopentenyl diphosphate + heptadecaprenyl diphosphate  (lipid particle)
   Genes: SRT1

12241. cis-prenyltransferase step 16 (r_0296_1)
   isopentenyl diphosphate + octadecaprenyl diphosphate -> diphosphate + nonadecaprenyl diphosphate  (lipid particle)
   Genes: RER2

12242. cis-prenyltransferase step 17 (r_0297_1)
   isopentenyl diphosphate + nonadecaprenyl diphosphate -> diphosphate + icosaprenyl diphosphate  (lipid particle)
   Genes: RER2

12243. cis-prenyltransferase step 18 (r_0298_1)
   isopentenyl diphosphate + icosaprenyl diphosphate -> diphosphate + henicosaprenyl diphosphate  (lipid particle)
   Genes: RER2

12244. cis-prenyltransferase step 19 (r_0299_1)
   isopentenyl diphosphate + henicosaprenyl diphosphate -> diphosphate + docosaprenyl diphosphate  (lipid particle)
   Genes: RER2

12245. cis-prenyltransferase step 19 (r_0299_2)
   isopentenyl diphosphate + henicosaprenyl diphosphate -> diphosphate + docosaprenyl diphosphate  (lipid particle)
   Genes: SRT1

12246. cis-prenyltransferase step 18 (r_0298_2)
   isopentenyl diphosphate + icosaprenyl diphosphate -> diphosphate + henicosaprenyl diphosphate  (lipid particle)
   Genes: SRT1

12247. cis-prenyltransferase step 17 (r_0297_2)
   isopentenyl diphosphate + nonadecaprenyl diphosphate -> diphosphate + icosaprenyl diphosphate  (lipid particle)
   Genes: SRT1

12248. cis-prenyltransferase step 16 (r_0296_2)
   isopentenyl diphosphate + octadecaprenyl diphosphate -> diphosphate + nonadecaprenyl diphosphate  (lipid particle)
   Genes: SRT1

12249. glycerol-3-phosphate dehydrogenase (fad) (r_0490)
   FAD + glycerol 3-phosphate -> FADH2 + dihydroxyacetone phosphate  (mitochondrion)
   Genes: GUT2

12250. glycerol-3-phosphate dehydrogenase (NAD) (r_0492)
   H+ + NADH + dihydroxyacetone phosphate -> NAD + glycerol 3-phosphate  (mitochondrion)
   Genes: GPD2

12251. hydrogen peroxide reductase (thioredoxin) (r_0551)
   hydrogen peroxide + TRX1 -> 2 H2O + TRX1 disulphide  (mitochondrion)
   Genes: PRX1 and TRX3

12252. thioredoxin reductase (NADPH) (r_1039_1)
   H+ + NADPH + TRX1 disulphide -> NADP(+) + TRX1  (mitochondrion)
   Genes: TRX3 and TRR2

12253. thioredoxin reductase (NADPH) (r_1039_2)
   H+ + NADPH + TRX1 disulphide -> NADP(+) + TRX1  (mitochondrion)
   Genes: TRX3 and GLR1

12254. isocitrate dehydrogenase (NADP+), peroxisomal (r_0661)
   isocitrate + NADP(+) -> 2-oxoglutarate + carbon dioxide + NADPH  (peroxisome)
   Genes: IDP3

12255. itaconate-CoA ligase (ADP-forming) (r_0668_fwd)
   ATP + coenzyme A + itaconate -> phosphate + ADP + itaconyl-CoA  (mitochondrion)
   Genes: LSC2 and LSC1

12256. itaconate-CoA ligase (ADP-forming) (r_0668_rvs)
   phosphate + ADP + itaconyl-CoA -> ATP + coenzyme A + itaconate  (mitochondrion)
   Genes: LSC2 and LSC1

12257. L-1-pyrroline-3-hydroxy-5-carboxylate dehydrogenase (r_0672_fwd)
   2 H2O + NAD + 1-pyrroline-3-hydroxy-5-carboxylic acid -> H+ + NADH + erythro-4-hydroxy-L-glutamic acid  (mitochondrion)
   Genes: PUT2

12258. L-1-pyrroline-3-hydroxy-5-carboxylate dehydrogenase (r_0672_rvs)
   H+ + NADH + erythro-4-hydroxy-L-glutamic acid -> 2 H2O + NAD + 1-pyrroline-3-hydroxy-5-carboxylic acid  (mitochondrion)
   Genes: PUT2

12259. L-1-pyrroline-3-hydroxy-5-carboxylate spontaneous conversion to L-4-hydroxyglutamate semialdehyde (r_1871)
   H+ + H2O + 1-pyrroline-3-hydroxy-5-carboxylic acid -> L-4-hydroxyglutamic semialdehyde  (mitochondrion)

12260. L-4-hydroxyglutamate semialdehyde dehydrogenase (r_0673_fwd)
   H2O + NAD + L-4-hydroxyglutamic semialdehyde -> 2 H+ + NADH + erythro-4-hydroxy-L-glutamic acid  (mitochondrion)
   Genes: PUT2

12261. L-4-hydroxyglutamate semialdehyde dehydrogenase (r_0673_rvs)
   2 H+ + NADH + erythro-4-hydroxy-L-glutamic acid -> H2O + NAD + L-4-hydroxyglutamic semialdehyde  (mitochondrion)
   Genes: PUT2

12262. leukotriene A4 hydrolase (r_0703_fwd)
   H2O + leukotriene A4 -> (5S,6S)-di-HETE  (cytoplasm)
   Genes: LAP2

12263. leukotriene A4 hydrolase (r_0703_rvs)
   (5S,6S)-di-HETE -> H2O + leukotriene A4  (cytoplasm)
   Genes: LAP2

12264. leukotriene A4 hydrolase (r_0705_fwd)
   H2O + leukotriene A4 -> Delta(6)-trans,Delta(8)-cis-leukotriene B4  (cytoplasm)
   Genes: LAP2

12265. leukotriene A4 hydrolase (r_0705_rvs)
   Delta(6)-trans,Delta(8)-cis-leukotriene B4 -> H2O + leukotriene A4  (cytoplasm)
   Genes: LAP2

12266. leukotriene A4 hydrolase (r_0707_fwd)
   H2O + leukotriene A4 -> leukotriene B4  (cytoplasm)
   Genes: LAP2

12267. leukotriene A4 hydrolase (r_0707_rvs)
   leukotriene B4 -> H2O + leukotriene A4  (cytoplasm)
   Genes: LAP2

12268. leukotriene A4 hydrolase (r_0704_fwd)
   H2O + leukotriene A4 -> (5S,6S)-di-HETE  (nucleus)
   Genes: LAP2

12269. leukotriene A4 hydrolase (r_0704_rvs)
   (5S,6S)-di-HETE -> H2O + leukotriene A4  (nucleus)
   Genes: LAP2

12270. leukotriene A4 hydrolase (r_0706_fwd)
   H2O + leukotriene A4 -> Delta(6)-trans,Delta(8)-cis-leukotriene B4  (nucleus)
   Genes: LAP2

12271. leukotriene A4 hydrolase (r_0706_rvs)
   Delta(6)-trans,Delta(8)-cis-leukotriene B4 -> H2O + leukotriene A4  (nucleus)
   Genes: LAP2

12272. leukotriene A4 hydrolase (r_0708_fwd)
   H2O + leukotriene A4 -> leukotriene B4  (nucleus)
   Genes: LAP2

12273. leukotriene A4 hydrolase (r_0708_rvs)
   leukotriene B4 -> H2O + leukotriene A4  (nucleus)
   Genes: LAP2

12274. NAD synthase (r_0769_fwd)
   ATP + H2O + deamido-NAD(+) + L-glutamine -> AMP + diphosphate + H+ + NAD + L-glutamate  (nucleus)
   Genes: QNS1

12275. NAD synthase (r_0769_rvs)
   AMP + diphosphate + H+ + NAD + L-glutamate -> ATP + H2O + deamido-NAD(+) + L-glutamine  (nucleus)
   Genes: QNS1

12276. guanosine phosphorylase (r_0950_fwd)
   phosphate + guanosine -> alpha-D-ribose 1-phosphate(2-) + guanine  (mitochondrion)
   Genes: PNP1

12277. guanosine phosphorylase (r_0950_rvs)
   alpha-D-ribose 1-phosphate(2-) + guanine -> phosphate + guanosine  (mitochondrion)
   Genes: PNP1

12278. elongase I (3-oxotetradecanoyl-CoA) (r_2154)
   lauroyl-CoA + malonyl-CoA + H+ -> coenzyme A + carbon dioxide + 3-oxotetradecanoyl-CoA  (endoplasmic reticulum membrane)
   Genes: ELO1

12279. B-ketoacyl-CoA reductase ((S)-3-hydroxytetradecanoyl-CoA) (r_2161)
   H+ + 3-oxotetradecanoyl-CoA + NADPH -> NADP(+) + (S)-3-hydroxytetradecanoyl-CoA  (endoplasmic reticulum membrane)
   Genes: IFA38

12280. B-hydroxyacyl-CoA dehydratase (trans-tetradec-2-enoyl-CoA) (r_2168_fwd)
   (S)-3-hydroxytetradecanoyl-CoA -> H2O + trans-tetradec-2-enoyl-CoA  (endoplasmic reticulum membrane)
   Genes: PHS1

12281. B-hydroxyacyl-CoA dehydratase (trans-tetradec-2-enoyl-CoA) (r_2168_rvs)
   H2O + trans-tetradec-2-enoyl-CoA -> (S)-3-hydroxytetradecanoyl-CoA  (endoplasmic reticulum membrane)
   Genes: PHS1

12282. trans-2-enoyl-CoA reductase (n-C14:0CoA) (r_2175)
   H+ + NADPH + trans-tetradec-2-enoyl-CoA -> myristoyl-CoA + NADP(+)  (endoplasmic reticulum membrane)
   Genes: TSC13

12283. elongase I (3-oxopalmitoyl-CoA) (r_2155)
   malonyl-CoA + H+ + myristoyl-CoA -> coenzyme A + carbon dioxide + 3-oxopalmitoyl-CoA  (endoplasmic reticulum membrane)
   Genes: ELO1

12284. B-ketoacyl-CoA reductase ((S)-3-hydroxypalmitoyl-CoA) (r_2162)
   H+ + 3-oxopalmitoyl-CoA + NADPH -> NADP(+) + (S)-3-hydroxypalmitoyl-CoA  (endoplasmic reticulum membrane)
   Genes: IFA38

12285. B-hydroxyacyl-CoA dehydratase (trans-hexadec-2-enoyl-CoA) (r_2169_fwd)
   (S)-3-hydroxypalmitoyl-CoA -> H2O + trans-hexadec-2-enoyl-CoA  (endoplasmic reticulum membrane)
   Genes: PHS1

12286. B-hydroxyacyl-CoA dehydratase (trans-hexadec-2-enoyl-CoA) (r_2169_rvs)
   H2O + trans-hexadec-2-enoyl-CoA -> (S)-3-hydroxypalmitoyl-CoA  (endoplasmic reticulum membrane)
   Genes: PHS1

12287. trans-2-enoyl-CoA reductase (n-C16:0CoA) (r_2176)
   H+ + NADPH + trans-hexadec-2-enoyl-CoA -> palmitoyl-CoA + NADP(+)  (endoplasmic reticulum membrane)
   Genes: TSC13

12288. fatty-acid--CoA ligase (tetradecanoate), ER membrane (r_2195_1_rvs)
   myristoyl-CoA + AMP + diphosphate -> coenzyme A + ATP + myristate  (endoplasmic reticulum membrane)
   Genes: FAA4

12289. fatty-acid--CoA ligase (tetradecanoate), ER membrane (r_2195_1_fwd)
   coenzyme A + ATP + myristate -> myristoyl-CoA + AMP + diphosphate  (endoplasmic reticulum membrane)
   Genes: FAA4

12290. fatty-acid--CoA ligase (tetradecanoate), ER membrane (r_2195_2_rvs)
   myristoyl-CoA + AMP + diphosphate -> coenzyme A + ATP + myristate  (endoplasmic reticulum membrane)
   Genes: FAA1

12291. fatty-acid--CoA ligase (tetradecanoate), ER membrane (r_2195_2_fwd)
   coenzyme A + ATP + myristate -> myristoyl-CoA + AMP + diphosphate  (endoplasmic reticulum membrane)
   Genes: FAA1

12292. fatty-acid--CoA ligase (dodecanoate), ER membrane (r_2194_fwd)
   coenzyme A + ATP + laurate -> lauroyl-CoA + AMP + diphosphate  (endoplasmic reticulum membrane)
   Genes: FAA1

12293. fatty-acid--CoA ligase (dodecanoate), ER membrane (r_2194_rvs)
   lauroyl-CoA + AMP + diphosphate -> coenzyme A + ATP + laurate  (endoplasmic reticulum membrane)
   Genes: FAA1

12294. fatty-acid--CoA ligase (dodecanoate), lipid particle (r_2200_fwd)
   coenzyme A + ATP + laurate -> diphosphate + AMP + lauroyl-CoA  (lipid particle)
   Genes: FAA1

12295. fatty-acid--CoA ligase (dodecanoate), lipid particle (r_2200_rvs)
   diphosphate + AMP + lauroyl-CoA -> coenzyme A + ATP + laurate  (lipid particle)
   Genes: FAA1

12296. fatty-acid--CoA ligase (tetradecanoate), lipid particle (r_2201_1_fwd)
   coenzyme A + ATP + myristate -> diphosphate + AMP + myristoyl-CoA  (lipid particle)
   Genes: FAA4

12297. fatty-acid--CoA ligase (tetradecanoate), lipid particle (r_2201_1_rvs)
   diphosphate + AMP + myristoyl-CoA -> coenzyme A + ATP + myristate  (lipid particle)
   Genes: FAA4

12298. fatty-acid--CoA ligase (tetradecanoate), lipid particle (r_2201_2_fwd)
   coenzyme A + ATP + myristate -> diphosphate + AMP + myristoyl-CoA  (lipid particle)
   Genes: FAA1

12299. fatty-acid--CoA ligase (tetradecanoate), lipid particle (r_2201_2_rvs)
   diphosphate + AMP + myristoyl-CoA -> coenzyme A + ATP + myristate  (lipid particle)
   Genes: FAA1

12300. fatty-acid--CoA ligase (hexadecenoate), peroxisome (r_2206_fwd)
   coenzyme A + ATP + palmitoleate -> AMP + diphosphate + palmitoleoyl-CoA(4-)  (peroxisome)
   Genes: FAA2

12301. fatty-acid--CoA ligase (hexadecenoate), peroxisome (r_2206_rvs)
   AMP + diphosphate + palmitoleoyl-CoA(4-) -> coenzyme A + ATP + palmitoleate  (peroxisome)
   Genes: FAA2

12302. peroxisomal acyl-CoA thioesterase (16:1) (r_2234)
   H2O + palmitoleoyl-CoA(4-) -> H+ + coenzyme A + palmitoleate  (peroxisome)
   Genes: TES1

12303. acyl-CoA oxidase (palmitoleoyl-CoA) (r_2242)
   oxygen + palmitoleoyl-CoA(4-) -> hydrogen peroxide + trans-2,cis-9-hexadecadienoyl-CoA  (peroxisome)
   Genes: POX1

12304. 2-enoyl-CoA hydratase (3-hydroxy-cis-hexadec-9-enoyl-CoA) (r_2260)
   H2O + trans-2,cis-9-hexadecadienoyl-CoA -> (R)-3-hydroxy-cis-hexadec-9-enoyl-CoA  (peroxisome)
   Genes: FOX2

12305. 3-hydroxyacyl-CoA dehydrogenase (3-oxo-cis-hexadec-9-enoyl-CoA) (r_2277)
   NAD + (R)-3-hydroxy-cis-hexadec-9-enoyl-CoA -> H+ + NADH + 3-oxo-cis-hexadec-9-enoyl-CoA  (peroxisome)
   Genes: FOX2

12306. acetyl-CoA C-acyltransferase (cis-tetradec-7-enoyl-CoA) (r_2289)
   coenzyme A + 3-oxo-cis-hexadec-9-enoyl-CoA -> acetyl-CoA + cis-tetradec-7-enoyl-CoA  (peroxisome)
   Genes: POT1

12307. acyl-CoA oxidase (cis-tetradec-7-enoyl-CoA) (r_2243)
   oxygen + cis-tetradec-7-enoyl-CoA -> hydrogen peroxide + trans-2,cis-7-tetradecadienoyl-CoA  (peroxisome)
   Genes: POX1

12308. 2-enoyl-CoA hydratase (3-hydroxy-cis-tetradec-7-enoyl-CoA) (r_2261)
   H2O + trans-2,cis-7-tetradecadienoyl-CoA -> (R)-3-hydroxy-cis-tetradec-7-enoyl-CoA  (peroxisome)
   Genes: FOX2

12309. 3-hydroxyacyl-CoA dehydrogenase (3-oxo-cis-tetradec-7-enoyl-CoA) (r_2278)
   NAD + (R)-3-hydroxy-cis-tetradec-7-enoyl-CoA -> H+ + NADH + 3-oxo-cis-tetradec-7-enoyl-CoA  (peroxisome)
   Genes: FOX2

12310. acetyl-CoA C-acyltransferase (cis-dodec-5-enoyl-CoA) (r_2290)
   coenzyme A + 3-oxo-cis-tetradec-7-enoyl-CoA -> acetyl-CoA + cis-dodec-5-enoyl-CoA  (peroxisome)
   Genes: POT1

12311. acyl-CoA oxidase (cis-dodec-5-enoyl-CoA) (r_2244)
   oxygen + cis-dodec-5-enoyl-CoA -> hydrogen peroxide + trans-2,cis-5-dodecadienoyl-CoA  (peroxisome)
   Genes: POX1

12312. 2-enoyl-CoA hydratase (3-hydroxy-cis-dodec-5-enoyl-CoA) (r_2262)
   H2O + trans-2,cis-5-dodecadienoyl-CoA -> (R)-3-hydroxy-cis-dodec-5-enoyl-CoA  (peroxisome)
   Genes: FOX2

12313. 3-hydroxyacyl-CoA dehydrogenase (3-oxo-cis-dodec-5-enoyl-CoA) (r_2279)
   NAD + (R)-3-hydroxy-cis-dodec-5-enoyl-CoA -> H+ + NADH + 3-oxo-cis-dodec-5-enoyl-CoA  (peroxisome)
   Genes: FOX2

12314. acetyl-CoA C-acyltransferase (cis-dec-3-enoyl-CoA) (r_2291)
   coenzyme A + 3-oxo-cis-dodec-5-enoyl-CoA -> acetyl-CoA + cis-dec-3-enoyl-CoA  (peroxisome)
   Genes: POT1

12315. delta3,delta2-enoyl-CoA isomerase (cis-dec-3-enoyl-CoA) (r_2295)
   cis-dec-3-enoyl-CoA -> trans-dec-2-enoyl-CoA  (peroxisome)
   Genes: ECI1

12316. delta3,delta2-enoyl-CoA isomerase (trans-2,cis-5-dodecadienoyl-CoA) (r_2296)
   trans-2,cis-5-dodecadienoyl-CoA -> trans-3,cis-5-dodecadienoyl-CoA  (peroxisome)
   Genes: ECI1

12317. delta(3,5)-delta(2,4)-dienoyl-CoA isomerase (trans-3,cis-5-dodecadienoyl-CoA) (r_2301)
   trans-3,cis-5-dodecadienoyl-CoA -> trans-2,trans-4-dodecadienoyl-CoA  (peroxisome)
   Genes: DCI1

12318. 2,4-dienoyl-CoA reductase (trans-2,trans-4-dodecadienoyl-CoA) (r_2303)
   H+ + NADPH + trans-2,trans-4-dodecadienoyl-CoA -> NADP(+) + trans-dodec-3-enoyl-CoA  (peroxisome)
   Genes: SPS19

12319. delta3,delta2-enoyl-CoA isomerase (trans-dodec-3-enoyl-CoA) (r_2297)
   trans-dodec-3-enoyl-CoA -> trans-dodec-2-enoyl-CoA  (peroxisome)
   Genes: ECI1

12320. fatty-acid--CoA ligase (octadecenoate), peroxisome (r_2208_fwd)
   coenzyme A + ATP + oleate -> AMP + diphosphate + oleoyl-CoA  (peroxisome)
   Genes: FAA2

12321. fatty-acid--CoA ligase (octadecenoate), peroxisome (r_2208_rvs)
   AMP + diphosphate + oleoyl-CoA -> coenzyme A + ATP + oleate  (peroxisome)
   Genes: FAA2

12322. peroxisomal acyl-CoA thioesterase (18:1) (r_2235)
   H2O + oleoyl-CoA -> H+ + coenzyme A + oleate  (peroxisome)
   Genes: TES1

12323. acyl-CoA oxidase (oleoyl-CoA) (r_2245)
   oxygen + oleoyl-CoA -> hydrogen peroxide + trans-2,cis-9-octadecadienoyl-CoA  (peroxisome)
   Genes: POX1

12324. 2-enoyl-CoA hydratase (3-hydroxy-cis-octadec-9-enoyl-CoA) (r_2263)
   H2O + trans-2,cis-9-octadecadienoyl-CoA -> (R)-3-hydroxy-cis-octadec-9-enoyl-CoA  (peroxisome)
   Genes: FOX2

12325. 3-hydroxyacyl-CoA dehydrogenase (3-oxo-cis-octadec-9-enoyl-CoA) (r_2280)
   NAD + (R)-3-hydroxy-cis-octadec-9-enoyl-CoA -> H+ + NADH + 3-oxo-cis-octadec-9-enoyl-CoA  (peroxisome)
   Genes: FOX2

12326. acetyl-CoA C-acyltransferase (cis-hexadec-7-enoyl-CoA) (r_2292)
   coenzyme A + 3-oxo-cis-octadec-9-enoyl-CoA -> acetyl-CoA + cis-hexadec-7-enoyl-CoA  (peroxisome)
   Genes: POT1

12327. acyl-CoA oxidase (cis-hexadec-7-enoyl-CoA) (r_2246)
   oxygen + cis-hexadec-7-enoyl-CoA -> hydrogen peroxide + trans-2,cis-7-hexadecadienoyl-CoA  (peroxisome)
   Genes: POX1

12328. 2-enoyl-CoA hydratase (3-hydroxy-cis-hexadec-7-enoyl-CoA) (r_2264)
   H2O + trans-2,cis-7-hexadecadienoyl-CoA -> (R)-3-hydroxy-cis-hexadec-7-enoyl-CoA  (peroxisome)
   Genes: FOX2

12329. 3-hydroxyacyl-CoA dehydrogenase (3-oxo-cis-hexadec-7-enoyl-CoA) (r_2281)
   NAD + (R)-3-hydroxy-cis-hexadec-7-enoyl-CoA -> H+ + NADH + 3-oxo-cis-hexadec-7-enoyl-CoA  (peroxisome)
   Genes: FOX2

12330. acetyl-CoA C-acyltransferase (cis-tetradec-5-enoyl-CoA) (r_2293)
   coenzyme A + 3-oxo-cis-hexadec-7-enoyl-CoA -> acetyl-CoA + cis-tetradec-5-enoyl-CoA  (peroxisome)
   Genes: POT1

12331. acyl-CoA oxidase (cis-tetradec-5-enoyl-CoA) (r_2247)
   oxygen + cis-tetradec-5-enoyl-CoA -> hydrogen peroxide + trans-2,cis-5-tetradecadienoyl-CoA  (peroxisome)
   Genes: POX1

12332. 2-enoyl-CoA hydratase (3-hydroxy-cis-tetradec-5-enoyl-CoA) (r_2265)
   H2O + trans-2,cis-5-tetradecadienoyl-CoA -> (R)-3-hydroxy-cis-tetradec-5-enoyl-CoA  (peroxisome)
   Genes: FOX2

12333. 3-hydroxyacyl-CoA dehydrogenase (3-oxo-cis-tetradec-5-enoyl-CoA) (r_2282)
   NAD + (R)-3-hydroxy-cis-tetradec-5-enoyl-CoA -> H+ + NADH + 3-oxo-cis-tetradec-5-enoyl-CoA  (peroxisome)
   Genes: FOX2

12334. acetyl-CoA C-acyltransferase (cis-dodec-3-enoyl-CoA) (r_2294)
   coenzyme A + 3-oxo-cis-tetradec-5-enoyl-CoA -> acetyl-CoA + cis-dodec-3-enoyl-CoA  (peroxisome)
   Genes: POT1

12335. delta3,delta2-enoyl-CoA isomerase (cis-dodec-3-enoyl-CoA) (r_2298)
   cis-dodec-3-enoyl-CoA -> trans-dodec-2-enoyl-CoA  (peroxisome)
   Genes: ECI1

12336. delta3,delta2-enoyl-CoA isomerase (trans-2,cis-5-tetradecadienoyl-CoA) (r_2299)
   trans-2,cis-5-tetradecadienoyl-CoA -> trans-3,cis-5-tetradecadienoyl-CoA  (peroxisome)
   Genes: ECI1

12337. delta(3,5)-delta(2,4)-dienoyl-CoA isomerase (trans-3,cis-5-tetradecadienoyl-CoA) (r_2302)
   trans-3,cis-5-tetradecadienoyl-CoA -> trans-2,trans-4-tetradecadienoyl-CoA  (peroxisome)
   Genes: DCI1

12338. 2,4-dienoyl-CoA reductase (trans-2,trans-4-tetradecadienoyl-CoA) (r_2304)
   H+ + NADPH + trans-2,trans-4-tetradecadienoyl-CoA -> NADP(+) + trans-tetradec-3-enoyl-CoA  (peroxisome)
   Genes: SPS19

12339. delta3,delta2-enoyl-CoA isomerase (trans-tetradec-3-enoyl-CoA) (r_2300)
   trans-tetradec-3-enoyl-CoA -> trans-tetradec-2-enoyl-CoA  (peroxisome)
   Genes: ECI1

12340. fatty-acid--CoA ligase (arachidate), cell envelope (r_2209_fwd)
   ATP + coenzyme A + arachidate -> AMP + diphosphate + icosanoyl-CoA  (cell envelope)
   Genes: FAA3

12341. fatty-acid--CoA ligase (arachidate), cell envelope (r_2209_rvs)
   AMP + diphosphate + icosanoyl-CoA -> ATP + coenzyme A + arachidate  (cell envelope)
   Genes: FAA3

12342. fatty-acid--CoA ligase (behenate), cell envelope (r_2210_fwd)
   ATP + coenzyme A + behenate -> AMP + diphosphate + docosanoyl-CoA  (cell envelope)
   Genes: FAA3

12343. fatty-acid--CoA ligase (behenate), cell envelope (r_2210_rvs)
   AMP + diphosphate + docosanoyl-CoA -> ATP + coenzyme A + behenate  (cell envelope)
   Genes: FAA3

12344. fatty-acid--CoA ligase (lignoceric acid), cell envelope (r_2211_fwd)
   ATP + coenzyme A + lignoceric acid -> AMP + diphosphate + tetracosanoyl-CoA  (cell envelope)
   Genes: FAA3

12345. fatty-acid--CoA ligase (lignoceric acid), cell envelope (r_2211_rvs)
   AMP + diphosphate + tetracosanoyl-CoA -> ATP + coenzyme A + lignoceric acid  (cell envelope)
   Genes: FAA3

12346. fatty-acid--CoA ligase (cerotic acid), cell envelope (r_2212_fwd)
   ATP + coenzyme A + cerotic acid -> AMP + diphosphate + hexacosanoyl-CoA  (cell envelope)
   Genes: FAA3

12347. fatty-acid--CoA ligase (cerotic acid), cell envelope (r_2212_rvs)
   AMP + diphosphate + hexacosanoyl-CoA -> ATP + coenzyme A + cerotic acid  (cell envelope)
   Genes: FAA3

12348. fatty-acid--CoA ligase (behenate), lipid particle (r_2216_fwd)
   coenzyme A + ATP + behenate -> diphosphate + AMP + docosanoyl-CoA  (lipid particle)
   Genes: FAT1

12349. fatty-acid--CoA ligase (behenate), lipid particle (r_2216_rvs)
   diphosphate + AMP + docosanoyl-CoA -> coenzyme A + ATP + behenate  (lipid particle)
   Genes: FAT1

12350. fatty-acid--CoA ligase (lignoceric acid), lipid particle (r_2217_fwd)
   coenzyme A + ATP + lignoceric acid -> diphosphate + AMP + tetracosanoyl-CoA  (lipid particle)
   Genes: FAT1

12351. fatty-acid--CoA ligase (lignoceric acid), lipid particle (r_2217_rvs)
   diphosphate + AMP + tetracosanoyl-CoA -> coenzyme A + ATP + lignoceric acid  (lipid particle)
   Genes: FAT1

12352. PA phosphatase (1-16:0, 2-16:1), vacuolar membrane (r_2352)
   phosphatidate (1-16:0, 2-16:1) + H2O -> phosphate + diglyceride (1-16:0, 2-16:1)  (vacuolar membrane)
   Genes: DPP1

12353. PA phosphatase (1-16:0, 2-18:1), vacuolar membrane (r_2353)
   H2O + phosphatidate (1-16:0, 2-18:1) -> phosphate + diglyceride (1-16:0, 2-18:1)  (vacuolar membrane)
   Genes: DPP1

12354. PA phosphatase (1-16:1, 2-16:1), vacuolar membrane (r_2354)
   H2O + phosphatidate (1-16:1, 2-16:1) -> phosphate + diglyceride (1-16:1, 2-16:1)  (vacuolar membrane)
   Genes: DPP1

12355. PA phosphatase (1-16:1, 2-18:1), vacuolar membrane (r_2355)
   H2O + phosphatidate (1-16:1, 2-18:1) -> phosphate + diglyceride (1-16:1, 2-18:1)  (vacuolar membrane)
   Genes: DPP1

12356. PA phosphatase (1-18:0, 2-16:1), vacuolar membrane (r_2356)
   H2O + phosphatidate (1-18:0, 2-16:1) -> phosphate + diglyceride (1-18:0, 2-16:1)  (vacuolar membrane)
   Genes: DPP1

12357. PA phosphatase (1-18:0, 2-18:1), vacuolar membrane (r_2357)
   H2O + phosphatidate (1-18:0, 2-18:1) -> phosphate + diglyceride (1-18:0, 2-18:1)  (vacuolar membrane)
   Genes: DPP1

12358. PA phosphatase (1-18:1, 2-16:1), vacuolar membrane (r_2358)
   H2O + phosphatidate (1-18:1, 2-16:1) -> phosphate + diglyceride (1-18:1, 2-16:1)  (vacuolar membrane)
   Genes: DPP1

12359. PA phosphatase (1-18:1, 2-18:1), vacuolar membrane (r_2359)
   H2O + phosphatidate (1-18:1, 2-18:1) -> phosphate + diglyceride (1-18:1, 2-18:1)  (vacuolar membrane)
   Genes: DPP1

12360. PA phosphatase (1-16:0, 2-16:1), Golgi membrane (r_2360)
   phosphatidate (1-16:0, 2-16:1) + H2O -> phosphate + diglyceride (1-16:0, 2-16:1)  (Golgi membrane)
   Genes: LPP1

12361. PA phosphatase (1-16:0, 2-18:1), Golgi membrane (r_2361)
   H2O + phosphatidate (1-16:0, 2-18:1) -> phosphate + diglyceride (1-16:0, 2-18:1)  (Golgi membrane)
   Genes: LPP1

12362. PA phosphatase (1-16:1, 2-16:1), Golgi membrane (r_2362)
   H2O + phosphatidate (1-16:1, 2-16:1) -> phosphate + diglyceride (1-16:1, 2-16:1)  (Golgi membrane)
   Genes: LPP1

12363. PA phosphatase (1-16:1, 2-18:1), Golgi membrane (r_2363)
   H2O + phosphatidate (1-16:1, 2-18:1) -> phosphate + diglyceride (1-16:1, 2-18:1)  (Golgi membrane)
   Genes: LPP1

12364. PA phosphatase (1-18:0, 2-16:1), Golgi membrane (r_2364)
   H2O + phosphatidate (1-18:0, 2-16:1) -> phosphate + diglyceride (1-18:0, 2-16:1)  (Golgi membrane)
   Genes: LPP1

12365. PA phosphatase (1-18:0, 2-18:1), Golgi membrane (r_2365)
   H2O + phosphatidate (1-18:0, 2-18:1) -> phosphate + diglyceride (1-18:0, 2-18:1)  (Golgi membrane)
   Genes: LPP1

12366. PA phosphatase (1-18:1, 2-16:1), Golgi membrane (r_2366)
   H2O + phosphatidate (1-18:1, 2-16:1) -> phosphate + diglyceride (1-18:1, 2-16:1)  (Golgi membrane)
   Genes: LPP1

12367. PA phosphatase (1-18:1, 2-18:1), Golgi membrane (r_2367)
   H2O + phosphatidate (1-18:1, 2-18:1) -> phosphate + diglyceride (1-18:1, 2-18:1)  (Golgi membrane)
   Genes: LPP1

12368. CDP-diacylglycerol synthase (1-16:0, 2-16:1), mitochondrial membrane (r_2440_fwd)
   phosphatidate (1-16:0, 2-16:1) + CTP + H+ -> diphosphate + CDP-diacylglycerol (1-16:0, 2-16:1)  (mitochondrial membrane)
   Genes: CDS1

12369. CDP-diacylglycerol synthase (1-16:0, 2-16:1), mitochondrial membrane (r_2440_rvs)
   diphosphate + CDP-diacylglycerol (1-16:0, 2-16:1) -> phosphatidate (1-16:0, 2-16:1) + CTP + H+  (mitochondrial membrane)
   Genes: CDS1

12370. CDP-diacylglycerol synthase (1-16:1, 2-16:1), mitochondrial membrane (r_2441_fwd)
   CTP + H+ + phosphatidate (1-16:1, 2-16:1) -> diphosphate + CDP-diacylglycerol (1-16:1, 2-16:1)  (mitochondrial membrane)
   Genes: CDS1

12371. CDP-diacylglycerol synthase (1-16:1, 2-16:1), mitochondrial membrane (r_2441_rvs)
   diphosphate + CDP-diacylglycerol (1-16:1, 2-16:1) -> CTP + H+ + phosphatidate (1-16:1, 2-16:1)  (mitochondrial membrane)
   Genes: CDS1

12372. CDP-diacylglycerol synthase (1-18:0, 2-16:1), mitochondrial membrane (r_2442_fwd)
   CTP + H+ + phosphatidate (1-18:0, 2-16:1) -> diphosphate + CDP-diacylglycerol (1-18:0, 2-16:1)  (mitochondrial membrane)
   Genes: CDS1

12373. CDP-diacylglycerol synthase (1-18:0, 2-16:1), mitochondrial membrane (r_2442_rvs)
   diphosphate + CDP-diacylglycerol (1-18:0, 2-16:1) -> CTP + H+ + phosphatidate (1-18:0, 2-16:1)  (mitochondrial membrane)
   Genes: CDS1

12374. CDP-diacylglycerol synthase (1-18:1, 2-16:1), mitochondrial membrane (r_2443_fwd)
   CTP + H+ + phosphatidate (1-18:1, 2-16:1) -> diphosphate + CDP-diacylglycerol (1-18:1, 2-16:1)  (mitochondrial membrane)
   Genes: CDS1

12375. CDP-diacylglycerol synthase (1-18:1, 2-16:1), mitochondrial membrane (r_2443_rvs)
   diphosphate + CDP-diacylglycerol (1-18:1, 2-16:1) -> CTP + H+ + phosphatidate (1-18:1, 2-16:1)  (mitochondrial membrane)
   Genes: CDS1

12376. CDP-diacylglycerol synthase (1-16:0, 2-18:1), mitochondrial membrane (r_2444_fwd)
   CTP + H+ + phosphatidate (1-16:0, 2-18:1) -> diphosphate + CDP-diacylglycerol (1-16:0, 2-18:1)  (mitochondrial membrane)
   Genes: CDS1

12377. CDP-diacylglycerol synthase (1-16:0, 2-18:1), mitochondrial membrane (r_2444_rvs)
   diphosphate + CDP-diacylglycerol (1-16:0, 2-18:1) -> CTP + H+ + phosphatidate (1-16:0, 2-18:1)  (mitochondrial membrane)
   Genes: CDS1

12378. CDP-diacylglycerol synthase (1-16:1, 2-18:1), mitochondrial membrane (r_2445_fwd)
   CTP + H+ + phosphatidate (1-16:1, 2-18:1) -> diphosphate + CDP-diacylglycerol (1-16:1, 2-18:1)  (mitochondrial membrane)
   Genes: CDS1

12379. CDP-diacylglycerol synthase (1-16:1, 2-18:1), mitochondrial membrane (r_2445_rvs)
   diphosphate + CDP-diacylglycerol (1-16:1, 2-18:1) -> CTP + H+ + phosphatidate (1-16:1, 2-18:1)  (mitochondrial membrane)
   Genes: CDS1

12380. phosphatidylglycerolphosphate synthase (1-16:1, 2-18:1), mitochondrial membrane (r_2541)
   CDP-diacylglycerol (1-16:1, 2-18:1) + glycerol 3-phosphate -> H+ + CMP + 3-(3-sn-phosphatidyl)-sn-glycerol 1-phosphate (1-16:1, 2-18:1)  (mitochondrial membrane)
   Genes: PGS1

12381. PGP phosphatase (1-16:1, 2-18:1), mitochondrial membrane (r_2547)
   3-(3-sn-phosphatidyl)-sn-glycerol 1-phosphate (1-16:1, 2-18:1) + H2O -> phosphate + phosphatidylglycerol (1-16:1, 2-18:1)  (mitochondrial membrane)
   Genes: GEP4

12382. CL synthase (1-16:0, 2-16:1, 3-16:1, 4-18:1), mitochondrial membrane (r_2553)
   CDP-diacylglycerol (1-16:0, 2-16:1) + phosphatidylglycerol (1-16:1, 2-18:1) -> H+ + CMP + cardiolipin (1-16:0, 2-16:1, 3-16:1, 4-18:1)  (mitochondrial membrane)
   Genes: CRD1

12383. CL (1-16:0, 2-16:1, 3-16:1, 4-18:1) phospholipase (1-position), mitochondrial membrane (r_2589)
   H2O + cardiolipin (1-16:0, 2-16:1, 3-16:1, 4-18:1) -> H+ + palmitate + monolysocardiolipin (2-16:1, 3-16:1, 4-18:1)  (mitochondrial membrane)
   Genes: CLD1

12384. MLCL (2-16:1, 3-16:1, 4-18:1):PC (1-16:0, 2-16:1) acyltransferase, mitochondrial membrane (r_2660_fwd)
   monolysocardiolipin (2-16:1, 3-16:1, 4-18:1) + phosphatidylcholine (1-16:0, 2-16:1) -> cardiolipin (1-16:1, 2-16:1, 3-16:1, 4-18:1) + 1-acylglycerophosphocholine (16:0)  (mitochondrial membrane)
   Genes: TAZ1

12385. MLCL (2-16:1, 3-16:1, 4-18:1):PC (1-16:0, 2-16:1) acyltransferase, mitochondrial membrane (r_2660_rvs)
   cardiolipin (1-16:1, 2-16:1, 3-16:1, 4-18:1) + 1-acylglycerophosphocholine (16:0) -> monolysocardiolipin (2-16:1, 3-16:1, 4-18:1) + phosphatidylcholine (1-16:0, 2-16:1)  (mitochondrial membrane)
   Genes: TAZ1

12386. MLCL (2-16:1, 3-16:1, 4-18:1):PC (1-16:1, 2-16:1) acyltransferase, mitochondrial membrane (r_2661_fwd)
   monolysocardiolipin (2-16:1, 3-16:1, 4-18:1) + phosphatidylcholine (1-16:1, 2-16:1) -> cardiolipin (1-16:1, 2-16:1, 3-16:1, 4-18:1) + 1-acylglycerophosphocholine (16:1)  (mitochondrial membrane)
   Genes: TAZ1

12387. MLCL (2-16:1, 3-16:1, 4-18:1):PC (1-16:1, 2-16:1) acyltransferase, mitochondrial membrane (r_2661_rvs)
   cardiolipin (1-16:1, 2-16:1, 3-16:1, 4-18:1) + 1-acylglycerophosphocholine (16:1) -> monolysocardiolipin (2-16:1, 3-16:1, 4-18:1) + phosphatidylcholine (1-16:1, 2-16:1)  (mitochondrial membrane)
   Genes: TAZ1

12388. MLCL (2-16:1, 3-16:1, 4-18:1):PC (1-18:0, 2-16:1) acyltransferase, mitochondrial membrane (r_2662_fwd)
   monolysocardiolipin (2-16:1, 3-16:1, 4-18:1) + phosphatidylcholine (1-18:0, 2-16:1) -> cardiolipin (1-16:1, 2-16:1, 3-16:1, 4-18:1) + 1-acylglycerophosphocholine (18:0)  (mitochondrial membrane)
   Genes: TAZ1

12389. MLCL (2-16:1, 3-16:1, 4-18:1):PC (1-18:0, 2-16:1) acyltransferase, mitochondrial membrane (r_2662_rvs)
   cardiolipin (1-16:1, 2-16:1, 3-16:1, 4-18:1) + 1-acylglycerophosphocholine (18:0) -> monolysocardiolipin (2-16:1, 3-16:1, 4-18:1) + phosphatidylcholine (1-18:0, 2-16:1)  (mitochondrial membrane)
   Genes: TAZ1

12390. MLCL (2-16:1, 3-16:1, 4-18:1):PC (1-18:1, 2-16:1) acyltransferase, mitochondrial membrane (r_2663_fwd)
   monolysocardiolipin (2-16:1, 3-16:1, 4-18:1) + phosphatidylcholine (1-18:1, 2-16:1) -> cardiolipin (1-16:1, 2-16:1, 3-16:1, 4-18:1) + 1-acylglycerophosphocholine (18:1)  (mitochondrial membrane)
   Genes: TAZ1

12391. MLCL (2-16:1, 3-16:1, 4-18:1):PC (1-18:1, 2-16:1) acyltransferase, mitochondrial membrane (r_2663_rvs)
   cardiolipin (1-16:1, 2-16:1, 3-16:1, 4-18:1) + 1-acylglycerophosphocholine (18:1) -> monolysocardiolipin (2-16:1, 3-16:1, 4-18:1) + phosphatidylcholine (1-18:1, 2-16:1)  (mitochondrial membrane)
   Genes: TAZ1

12392. MLCL (2-16:1, 3-16:1, 4-18:1):PC (1-16:0, 2-18:1) acyltransferase, mitochondrial membrane (r_2664_fwd)
   monolysocardiolipin (2-16:1, 3-16:1, 4-18:1) + phosphatidylcholine (1-16:0, 2-18:1) -> cardiolipin (1-18:1, 2-16:1, 3-16:1, 4-18:1) + 1-acylglycerophosphocholine (16:0)  (mitochondrial membrane)
   Genes: TAZ1

12393. MLCL (2-16:1, 3-16:1, 4-18:1):PC (1-16:0, 2-18:1) acyltransferase, mitochondrial membrane (r_2664_rvs)
   cardiolipin (1-18:1, 2-16:1, 3-16:1, 4-18:1) + 1-acylglycerophosphocholine (16:0) -> monolysocardiolipin (2-16:1, 3-16:1, 4-18:1) + phosphatidylcholine (1-16:0, 2-18:1)  (mitochondrial membrane)
   Genes: TAZ1

12394. MLCL (2-16:1, 3-16:1, 4-18:1):PC (1-16:1, 2-18:1) acyltransferase, mitochondrial membrane (r_2665_fwd)
   monolysocardiolipin (2-16:1, 3-16:1, 4-18:1) + phosphatidylcholine (1-16:1, 2-18:1) -> cardiolipin (1-18:1, 2-16:1, 3-16:1, 4-18:1) + 1-acylglycerophosphocholine (16:1)  (mitochondrial membrane)
   Genes: TAZ1

12395. MLCL (2-16:1, 3-16:1, 4-18:1):PC (1-16:1, 2-18:1) acyltransferase, mitochondrial membrane (r_2665_rvs)
   cardiolipin (1-18:1, 2-16:1, 3-16:1, 4-18:1) + 1-acylglycerophosphocholine (16:1) -> monolysocardiolipin (2-16:1, 3-16:1, 4-18:1) + phosphatidylcholine (1-16:1, 2-18:1)  (mitochondrial membrane)
   Genes: TAZ1

12396. MLCL (2-16:1, 3-16:1, 4-18:1):PC (1-18:0, 2-18:1) acyltransferase, mitochondrial membrane (r_2666_fwd)
   monolysocardiolipin (2-16:1, 3-16:1, 4-18:1) + phosphatidylcholine (1-18:0, 2-18:1) -> cardiolipin (1-18:1, 2-16:1, 3-16:1, 4-18:1) + 1-acylglycerophosphocholine (18:0)  (mitochondrial membrane)
   Genes: TAZ1

12397. MLCL (2-16:1, 3-16:1, 4-18:1):PC (1-18:0, 2-18:1) acyltransferase, mitochondrial membrane (r_2666_rvs)
   cardiolipin (1-18:1, 2-16:1, 3-16:1, 4-18:1) + 1-acylglycerophosphocholine (18:0) -> monolysocardiolipin (2-16:1, 3-16:1, 4-18:1) + phosphatidylcholine (1-18:0, 2-18:1)  (mitochondrial membrane)
   Genes: TAZ1

12398. MLCL (2-16:1, 3-16:1, 4-18:1):PC (1-18:1, 2-18:1) acyltransferase, mitochondrial membrane (r_2667_fwd)
   monolysocardiolipin (2-16:1, 3-16:1, 4-18:1) + phosphatidylcholine (1-18:1, 2-18:1) -> cardiolipin (1-18:1, 2-16:1, 3-16:1, 4-18:1) + 1-acylglycerophosphocholine (18:1)  (mitochondrial membrane)
   Genes: TAZ1

12399. MLCL (2-16:1, 3-16:1, 4-18:1):PC (1-18:1, 2-18:1) acyltransferase, mitochondrial membrane (r_2667_rvs)
   cardiolipin (1-18:1, 2-16:1, 3-16:1, 4-18:1) + 1-acylglycerophosphocholine (18:1) -> monolysocardiolipin (2-16:1, 3-16:1, 4-18:1) + phosphatidylcholine (1-18:1, 2-18:1)  (mitochondrial membrane)
   Genes: TAZ1

12400. MLCL (2-16:1, 3-16:0, 4-16:1):PC (1-18:1, 2-18:1) acyltransferase, mitochondrial membrane (r_2627_fwd)
   monolysocardiolipin (2-16:1, 3-16:0, 4-16:1) + phosphatidylcholine (1-18:1, 2-18:1) -> cardiolipin (1-18:1, 2-16:1, 3-16:0, 4-16:1) + 1-acylglycerophosphocholine (18:1)  (mitochondrial membrane)
   Genes: TAZ1

12401. CL (1-18:1, 2-16:1, 3-16:0, 4-16:1) phospholipase (3-position), mitochondrial membrane (r_2611)
   H2O + cardiolipin (1-18:1, 2-16:1, 3-16:0, 4-16:1) -> H+ + palmitate + monolysocardiolipin (1-18:1, 2-16:1, 4-16:1)  (mitochondrial membrane)
   Genes: CLD1

12402. MLCL (1-18:1, 2-16:1, 4-16:1):PC (1-16:0, 2-16:1) acyltransferase, mitochondrial membrane (r_2764_fwd)
   monolysocardiolipin (1-18:1, 2-16:1, 4-16:1) + phosphatidylcholine (1-16:0, 2-16:1) -> cardiolipin (1-18:1, 2-16:1, 3-16:1, 4-16:1) + 1-acylglycerophosphocholine (16:0)  (mitochondrial membrane)
   Genes: TAZ1

12403. MLCL (2-16:1, 3-16:1, 4-16:1):PC (1-16:0, 2-18:1) acyltransferase, mitochondrial membrane (r_2632_rvs)
   cardiolipin (1-18:1, 2-16:1, 3-16:1, 4-16:1) + 1-acylglycerophosphocholine (16:0) -> monolysocardiolipin (2-16:1, 3-16:1, 4-16:1) + phosphatidylcholine (1-16:0, 2-18:1)  (mitochondrial membrane)
   Genes: TAZ1

12404. MLCL (2-16:1, 3-16:1, 4-16:1):PC (1-16:0, 2-16:1) acyltransferase, mitochondrial membrane (r_2628_fwd)
   monolysocardiolipin (2-16:1, 3-16:1, 4-16:1) + phosphatidylcholine (1-16:0, 2-16:1) -> cardiolipin (1-16:1, 2-16:1, 3-16:1, 4-16:1) + 1-acylglycerophosphocholine (16:0)  (mitochondrial membrane)
   Genes: TAZ1

12405. MLCL (2-16:1, 3-16:1, 4-16:1):PC (1-16:0, 2-16:1) acyltransferase, mitochondrial membrane (r_2628_rvs)
   cardiolipin (1-16:1, 2-16:1, 3-16:1, 4-16:1) + 1-acylglycerophosphocholine (16:0) -> monolysocardiolipin (2-16:1, 3-16:1, 4-16:1) + phosphatidylcholine (1-16:0, 2-16:1)  (mitochondrial membrane)
   Genes: TAZ1

12406. MLCL (2-16:1, 3-16:1, 4-16:1):PC (1-16:1, 2-16:1) acyltransferase, mitochondrial membrane (r_2629_fwd)
   monolysocardiolipin (2-16:1, 3-16:1, 4-16:1) + phosphatidylcholine (1-16:1, 2-16:1) -> cardiolipin (1-16:1, 2-16:1, 3-16:1, 4-16:1) + 1-acylglycerophosphocholine (16:1)  (mitochondrial membrane)
   Genes: TAZ1

12407. MLCL (2-16:1, 3-16:1, 4-16:1):PC (1-16:1, 2-16:1) acyltransferase, mitochondrial membrane (r_2629_rvs)
   cardiolipin (1-16:1, 2-16:1, 3-16:1, 4-16:1) + 1-acylglycerophosphocholine (16:1) -> monolysocardiolipin (2-16:1, 3-16:1, 4-16:1) + phosphatidylcholine (1-16:1, 2-16:1)  (mitochondrial membrane)
   Genes: TAZ1

12408. MLCL (2-16:1, 3-16:1, 4-16:1):PC (1-18:0, 2-16:1) acyltransferase, mitochondrial membrane (r_2630_fwd)
   monolysocardiolipin (2-16:1, 3-16:1, 4-16:1) + phosphatidylcholine (1-18:0, 2-16:1) -> cardiolipin (1-16:1, 2-16:1, 3-16:1, 4-16:1) + 1-acylglycerophosphocholine (18:0)  (mitochondrial membrane)
   Genes: TAZ1

12409. MLCL (2-16:1, 3-16:1, 4-16:1):PC (1-18:0, 2-16:1) acyltransferase, mitochondrial membrane (r_2630_rvs)
   cardiolipin (1-16:1, 2-16:1, 3-16:1, 4-16:1) + 1-acylglycerophosphocholine (18:0) -> monolysocardiolipin (2-16:1, 3-16:1, 4-16:1) + phosphatidylcholine (1-18:0, 2-16:1)  (mitochondrial membrane)
   Genes: TAZ1

12410. MLCL (2-16:1, 3-16:1, 4-16:1):PC (1-18:1, 2-16:1) acyltransferase, mitochondrial membrane (r_2631_fwd)
   monolysocardiolipin (2-16:1, 3-16:1, 4-16:1) + phosphatidylcholine (1-18:1, 2-16:1) -> cardiolipin (1-16:1, 2-16:1, 3-16:1, 4-16:1) + 1-acylglycerophosphocholine (18:1)  (mitochondrial membrane)
   Genes: TAZ1

12411. MLCL (2-16:1, 3-16:1, 4-16:1):PC (1-18:1, 2-16:1) acyltransferase, mitochondrial membrane (r_2631_rvs)
   cardiolipin (1-16:1, 2-16:1, 3-16:1, 4-16:1) + 1-acylglycerophosphocholine (18:1) -> monolysocardiolipin (2-16:1, 3-16:1, 4-16:1) + phosphatidylcholine (1-18:1, 2-16:1)  (mitochondrial membrane)
   Genes: TAZ1

12412. MLCL (2-16:1, 3-16:1, 4-16:1):PC (1-16:0, 2-18:1) acyltransferase, mitochondrial membrane (r_2632_fwd)
   monolysocardiolipin (2-16:1, 3-16:1, 4-16:1) + phosphatidylcholine (1-16:0, 2-18:1) -> cardiolipin (1-18:1, 2-16:1, 3-16:1, 4-16:1) + 1-acylglycerophosphocholine (16:0)  (mitochondrial membrane)
   Genes: TAZ1

12413. MLCL (2-16:1, 3-16:1, 4-16:1):PC (1-16:1, 2-18:1) acyltransferase, mitochondrial membrane (r_2633_rvs)
   cardiolipin (1-18:1, 2-16:1, 3-16:1, 4-16:1) + 1-acylglycerophosphocholine (16:1) -> monolysocardiolipin (2-16:1, 3-16:1, 4-16:1) + phosphatidylcholine (1-16:1, 2-18:1)  (mitochondrial membrane)
   Genes: TAZ1

12414. MLCL (2-16:1, 3-16:1, 4-16:1):PC (1-16:1, 2-18:1) acyltransferase, mitochondrial membrane (r_2633_fwd)
   monolysocardiolipin (2-16:1, 3-16:1, 4-16:1) + phosphatidylcholine (1-16:1, 2-18:1) -> cardiolipin (1-18:1, 2-16:1, 3-16:1, 4-16:1) + 1-acylglycerophosphocholine (16:1)  (mitochondrial membrane)
   Genes: TAZ1

12415. MLCL (2-16:1, 3-16:1, 4-16:1):PC (1-18:0, 2-18:1) acyltransferase, mitochondrial membrane (r_2634_rvs)
   cardiolipin (1-18:1, 2-16:1, 3-16:1, 4-16:1) + 1-acylglycerophosphocholine (18:0) -> monolysocardiolipin (2-16:1, 3-16:1, 4-16:1) + phosphatidylcholine (1-18:0, 2-18:1)  (mitochondrial membrane)
   Genes: TAZ1

12416. MLCL (2-16:1, 3-16:1, 4-16:1):PC (1-18:0, 2-18:1) acyltransferase, mitochondrial membrane (r_2634_fwd)
   monolysocardiolipin (2-16:1, 3-16:1, 4-16:1) + phosphatidylcholine (1-18:0, 2-18:1) -> cardiolipin (1-18:1, 2-16:1, 3-16:1, 4-16:1) + 1-acylglycerophosphocholine (18:0)  (mitochondrial membrane)
   Genes: TAZ1

12417. MLCL (2-16:1, 3-16:1, 4-16:1):PC (1-18:1, 2-18:1) acyltransferase, mitochondrial membrane (r_2635_rvs)
   cardiolipin (1-18:1, 2-16:1, 3-16:1, 4-16:1) + 1-acylglycerophosphocholine (18:1) -> monolysocardiolipin (2-16:1, 3-16:1, 4-16:1) + phosphatidylcholine (1-18:1, 2-18:1)  (mitochondrial membrane)
   Genes: TAZ1

12418. MLCL (2-16:1, 3-16:1, 4-16:1):PC (1-18:1, 2-18:1) acyltransferase, mitochondrial membrane (r_2635_fwd)
   monolysocardiolipin (2-16:1, 3-16:1, 4-16:1) + phosphatidylcholine (1-18:1, 2-18:1) -> cardiolipin (1-18:1, 2-16:1, 3-16:1, 4-16:1) + 1-acylglycerophosphocholine (18:1)  (mitochondrial membrane)
   Genes: TAZ1